Valine, leucine and isoleucine degradation - Haemophilus influenzae 477
KEGG pathway hiw00280
Organism: Haemophilus influenzae 477 (Prokaryotes > Bacteria > other Gammaproteobacteria > Haemophilus)
Genes are placed on KEGG's reference pathway by orthology. The organism may not use every step.
Class: Metabolism > Amino acid metabolism

[Reactions]
L-Leucine <=> 4-Methyl-2-oxopentanoate. L-Leucine + 2-Oxoglutarate <=> 4-Methyl-2-oxopentanoate + L-Glutamate (R01090, EC 2.6.1.42). Catalysed by branched-chain amino acid aminotransferase: ilvE (NTHI477_00545).
Enzyme N6-(dihydrolipoyl)lysine => Enzyme N6-(lipoyl)lysine. Enzyme N6-(dihydrolipoyl)lysine + NAD+ <=> Enzyme N6-(lipoyl)lysine + NADH + H+ (R07618, EC 1.8.1.4). Catalysed by dihydrolipoyl dehydrogenase: lpdA (NTHI477_00421).
Acetyl-CoA <=> Acetoacetyl-CoA. 2 Acetyl-CoA <=> CoA + Acetoacetyl-CoA (R00238, EC 2.3.1.9). Catalysed by acetyl-CoA C-acetyltransferase: thlA (NTHI477_00935).
L-Valine <=> 3-Methyl-2-oxobutanoic acid. L-Valine + 2-Oxoglutarate <=> 3-Methyl-2-oxobutanoic acid + L-Glutamate (R01214, EC 2.6.1.42). Catalysed by branched-chain amino acid aminotransferase: ilvE.
L-Isoleucine <=> (S)-3-Methyl-2-oxopentanoic acid. L-Isoleucine + 2-Oxoglutarate <=> (S)-3-Methyl-2-oxopentanoic acid + L-Glutamate (R02199, EC 2.6.1.42). Catalysed by branched-chain amino acid aminotransferase: ilvE.
